JB_bin_12_pep (JianfengLiu1/Biohydrogen_GEMs_iMeta): Folate Metabolism
Organism: an organism or community that the file does not name
5 reactions and 6 genes.
The model file names no subsystems; reactions are grouped by the subsystem or pathway that their identifiers have in BiGG, VMH, KEGG or MetaCyc, so a group may be only a fragment of its pathway.

1. Folate reductase, EC 1.5.1.3
   Folate + NADPH + H+ -> 7,8-Dihydrofolate + NADP+  (cytosol)
   Genes: JB_bin_12_GM001317

2. Formate-tetrahydrofolate ligase, EC 6.3.4.3
   ATP + Formate + 5,6,7,8-Tetrahydrofolate -> 10-Formyltetrahydrofolate + ADP + Phosphate  (cytosol)
   Genes: JB_bin_12_GM001320

3. Glycine Cleavage System, EC 1.4.4.2, 1.8.1.4, 2.1.2.10
   Glycine + NAD+ + 5,6,7,8-Tetrahydrofolate -> CO2 + 5,10-Methylenetetrahydrofolate + NADH + Ammonium  (cytosol)
   Genes: JB_bin_12_GM001010 and JB_bin_12_GM001011 and JB_bin_12_GM001013

4. Aminomethyltransferase, EC 2.1.2.10
   5-Formyltetrahydrofolate + H+ -> H2O + 5,10-Methenyltetrahydrofolate  (cytosol)

5. Tetrahydrofolate aminomethyltransferase, EC 2.1.2.10
   H2O + 5,10-Methenyltetrahydrofolate -> 5-Formyltetrahydrofolate + H+  (cytosol)
   Genes: JB_bin_12_GM000397

Genes: JB_bin_12_GM001317, JB_bin_12_GM001320, JB_bin_12_GM001010, JB_bin_12_GM001011, JB_bin_12_GM001013, JB_bin_12_GM000397